2702.425 (emmamglass/bacterialvaginosis_interactions): Propanoate metabolism
Organism: Gardnerella vaginalis
5 reactions and 6 genes.
The model file names no subsystems; reactions are grouped by the subsystem or pathway that their identifiers have in BiGG, VMH, KEGG or MetaCyc, so a group may be only a fragment of its pathway.
Gene identifiers with a prefix, such as gvg:HMPREF0421_20527, appear to be sequence matches in KEGG and can belong to other species.

1. 2-Hydroxybutyrate:NAD+ oxidoreductase, EC 1.1.1.27
   2-Hydroxybutyrate + NAD <-> NADH + H+ + 2-Oxobutyrate  (cytosol)
   Genes: gvg:HMPREF0421_20527 or gvh:HMPREF9231_0845

2. 2-Oxobutanoate formate lyase, EC 2.3.1.-, 2.3.1.54
   2-Oxobutyrate + CoA <-> Propionyl-CoA + Formate  (cytosol)
   Genes: gvg:HMPREF0421_20633

3. PTAALT-RXN, EC 2.3.1.-, 2.3.1.222, 2.3.1.8
   Phosphate + Propionyl-CoA <-> Propionyl phosphate + CoA  (cytosol)
   Genes: gvg:HMPREF0421_20575

4. ATP:propanoate phosphotransferase, EC 2.7.2.1, 2.7.2.15
   Propionate + ATP <-> ADP + Propionyl phosphate  (cytosol)
   Genes: gvg:HMPREF0421_20574

5. Propane-1,2-diol:NAD+ oxidoreductase, EC 1.1.1.77
   1,2-Propanediol + NAD <-> L-Lactaldehyde + NADH + H+  (cytosol)
   Genes: gvh:HMPREF9231_0868